Generated by homology with MetaCyc database (JunGeng/Microbiota-D3), a genome-scale metabolic model of an organism or community that the file does not name: subsystems with one or two reactions (part 2 of 4)

pyridoxal 5'-phosphate biosynthesis I
1. 1-deoxy-D-xylulose-5-phosphate synthase;1-deoxy-D-xylulose 5-phosphate synthase;1-deoxyxylulose-5-phosphate synthase (DXS-RXN), EC 2.2.1.7
   D-glyceraldehyde 3-phosphate + H+ + pyruvate → CO2 + 1-deoxy-D-xylulose 5-phosphate  (system)
   Genes: WP_012741256.1 or WP_012742568.1 or WP_012743044.1 or WP_012743283.1

pyrimidine deoxyribonucleotides dephosphorylation
1. dUTP diphosphatase;dUTP pyrophosphohydrolase;deoxyuridine 5'-triphosphate nucleotidohydrolase;deoxyuridine triphosphatase (DUTP-PYROP-RXN), EC 3.6.1.23, 3.6.1.9
   dUTP + H2O → dUMP + diphosphate + H+  (system)
   Genes: WP_012743118.1

DIBOA-glucoside biosynthesis
1. Indole-3-glycerol phosphate lyase;;indoleglycerol phosphate aldolase;indole-3-glycerol phosphate lyase (RXN0-2381), EC 4.1.2.8
   (1S,2R)-1-C-(indol-3-yl)glycerol 3-phosphate ⇌ D-glyceraldehyde 3-phosphate + indole  (system)
   Genes: WP_012743730.1

polymyxin resistance
1. UDP-beta-L-threo-pentapyranos-4-ulose aminotransferase;UDP-4-amino-4-deoxy-L-arabinose aminotransferase (RXN0-1863), EC 2.6.1.92, 2.6.1.87
   2-oxoglutarate + UDP-4-amino-4-deoxy-beta-L-arabinopyranose ⇌ UDP-beta-L-threo-pentapyranos-4-ulose + L-glutamate  (system)
   Genes: WP_012743994.1 or WP_041254180.1

nicotinate degradation III
1. dimethylmaleate hydratase (DIMETHYLMALEATE-HYDRATASE-RXN), EC 4.2.1.85
   (2R,3S)-2,3-dimethylmalate ⇌ dimethylmaleate + H2O  (system)
   Genes: WP_012740953.1 or WP_012742833.1 or WP_012742834.1
2. 2-(hydroxymethyl)glutarate dehydrogenase (1.1.1.291-RXN), EC 1.1.1.291
   (S)-2-formylglutarate + NADH + H+ → (S)-2-hydroxymethylglutarate + NAD+  (system)
   Genes: WP_012743415.1

L-isoleucine biosynthesis II
1. 2,3-dihydroxy-3-methylvalerate hydro-lyase;(R)-2,3-dihydroxy-3-methylpentanoate dehydratase;dihydroxy-acid dehydratase (DIHYDROXYMETVALDEHYDRAT-RXN), EC 4.2.1.9
   (R)-2,3-dihydroxy-3-methylpentanoate → (S)-3-methyl-2-oxopentanoate + H2O  (system)
   Genes: WP_012742718.1
2. (S)-2-aceto-2-hydroxybutanoate synthase;acetohydroxybutanoate synthase;pyruvate:2-oxobutanoate acetaldehydetransferase (decarboxylating) (ACETOOHBUTSYN-RXN), EC 2.2.1.6
   2-oxobutanoate + H+ + pyruvate → (S)-2-aceto-2-hydroxybutanoate + CO2  (system)
   Genes: WP_012742109.1 or WP_012742717.1 or WP_012742839.1

L-isoleucine biosynthesis IV
1. 2,3-dihydroxy-3-methylvalerate hydro-lyase;(R)-2,3-dihydroxy-3-methylpentanoate dehydratase;dihydroxy-acid dehydratase (DIHYDROXYMETVALDEHYDRAT-RXN), EC 4.2.1.9
   (R)-2,3-dihydroxy-3-methylpentanoate → (S)-3-methyl-2-oxopentanoate + H2O  (system)
   Genes: WP_012742718.1
2. (S)-2-aceto-2-hydroxybutanoate synthase;acetohydroxybutanoate synthase;pyruvate:2-oxobutanoate acetaldehydetransferase (decarboxylating) (ACETOOHBUTSYN-RXN), EC 2.2.1.6
   2-oxobutanoate + H+ + pyruvate → (S)-2-aceto-2-hydroxybutanoate + CO2  (system)
   Genes: WP_012742109.1 or WP_012742717.1 or WP_012742839.1

CMP-diacetamido-8-epilegionaminic acid biosynthesis
1. UDP-N-acetylglucosamine 4,6-dehydratase;UDP-N-acetylglucosamine 4,6-dehydratase (configuration-inverting) (RXN-9998), EC 4.2.1.115
   UDP-N-acetyl-alpha-D-glucosamine → UDP-2-acetamido-2,6-dideoxy-beta-L-arabino-hex-4-ulose + H2O  (system)
   Genes: WP_041254277.1

UDP-N-acetyl-beta-L-fucosamine biosynthesis
1. UDP-N-acetylglucosamine 4,6-dehydratase;UDP-N-acetylglucosamine 4,6-dehydratase (configuration-inverting) (RXN-9998), EC 4.2.1.115
   UDP-N-acetyl-alpha-D-glucosamine → UDP-2-acetamido-2,6-dideoxy-beta-L-arabino-hex-4-ulose + H2O  (system)
   Genes: WP_041254277.1

UDP-N-acetyl-beta-L-quinovosamine biosynthesis
1. UDP-N-acetylglucosamine 4,6-dehydratase;UDP-N-acetylglucosamine 4,6-dehydratase (configuration-inverting) (RXN-9998), EC 4.2.1.115
   UDP-N-acetyl-alpha-D-glucosamine → UDP-2-acetamido-2,6-dideoxy-beta-L-arabino-hex-4-ulose + H2O  (system)
   Genes: WP_041254277.1

superpathway of UDP-N-acetylglucosamine-derived O-antigen building blocks biosynthesis
1. UDP-N-acetylglucosamine 4,6-dehydratase;UDP-N-acetylglucosamine 4,6-dehydratase (configuration-inverting) (RXN-9998), EC 4.2.1.115
   UDP-N-acetyl-alpha-D-glucosamine → UDP-2-acetamido-2,6-dideoxy-beta-L-arabino-hex-4-ulose + H2O  (system)
   Genes: WP_041254277.1

phosphatidate metabolism, as a signaling molecule
1. diacylglycerol kinase (DIACYLGLYKIN-RXN), EC 2.7.1.107
   ATP + 1,2-Diacyl-sn-glycerol → ADP + 1-acyl-2-hexadecenoyl-sn-glycero-3-phosphate + H+  (system)
   Genes: WP_012741602.1

guanosine deoxyribonucleotides de novo biosynthesis I
1. dGDP kinase (DGDPKIN-RXN), EC 2.7.4.6
   ATP + dGDP → ADP + dGTP  (system)
   Genes: WP_012741346.1

guanosine deoxyribonucleotides de novo biosynthesis II
1. dGDP kinase (DGDPKIN-RXN), EC 2.7.4.6
   ATP + dGDP → ADP + dGTP  (system)
   Genes: WP_012741346.1

2'-deoxy-alpha-D-ribose 1-phosphate degradation
1. deoxyribose 1,5-phosphomutase;phosphodeoxyribomutase (D-PPENTOMUT-RXN), EC 5.4.2.7
   2-deoxy-alpha-D-ribose 1-phosphate ⇌ DEOXY-RIBOSE-5P  (system)
   Genes: WP_012741221.1
2. deoxyribose-phosphate aldolase (DEOXYRIBOSE-P-ALD-RXN), EC 4.1.2.4
   DEOXY-RIBOSE-5P ⇌ acetaldehyde + D-glyceraldehyde 3-phosphate  (system)
   Genes: WP_012741218.1

3-dehydroquinate biosynthesis I
1. 3-deoxy-7-phosphoheptulonate synthase;DAHP synthase (DAHPSYN-RXN), EC 2.5.1.54
   D-erythrose 4-phosphate + phosphoenolpyruvate + H2O ⇌ 3-deoxy-D-arabino-heptulosonate 7-phosphate + phosphate  (system)
   Genes: WP_012743057.1
2. 3-dehydroquinate synthase (3-DEHYDROQUINATE-SYNTHASE-RXN), EC 4.2.3.4
   3-deoxy-D-arabino-heptulosonate 7-phosphate → 3-dehydroquinate + phosphate  (system)
   Genes: WP_012742345.1

xylitol degradation
1. D-xylitol dehydrogenase;NAD-xylitol dehydrogenase;NAD+-dependent xylitol dehydrogenase;NAD-dependent xylitol dehydrogenase (D-XYLULOSE-REDUCTASE-RXN), EC 1.1.1.9
   NAD+ + xylitol ⇌ D-xylulose + NADH + H+  (system)
   Genes: WP_012742269.1
2. D-xylulokinase;xylulose kinase;D-xyulokinase;D-xylulose kinase (XYLULOKIN-RXN), EC 2.7.1.17
   ATP + D-xylulose → ADP + H+ + D-xylulose 5-phosphate  (system)
   Genes: WP_012743379.1

N6-L-threonylcarbamoyladenosine37-modified tRNA biosynthesis
1. N6-L-threonylcarbamoyladenine synthase (RXN-14570), EC 2.3.1.234
   (L-threonylcarbamoyl)adenylate + 16S -rRNA adenine → AMP + N6-L-threonylcarbamoyladenine37-tRNAs  (system)
   Genes: WP_012741727.1

pyrimidine ribonucleosides degradation
1. cytidine deaminase (CYTIDEAM2-RXN), EC 3.5.4.5
   cytidine + H+ + H2O → ammonium + uridine  (system)
   Genes: WP_012741219.1
2. uridine phosphorylase (URPHOS-RXN), EC 2.4.2.2, 2.4.2.3
   phosphate + uridine ⇌ alpha-D-ribose-1-phosphate + uracil  (system)
   Genes: WP_012741217.1

pyrimidine ribonucleosides salvage I
1. cytidine deaminase (CYTIDEAM2-RXN), EC 3.5.4.5
   cytidine + H+ + H2O → ammonium + uridine  (system)
   Genes: WP_012741219.1

pyrimidine ribonucleosides salvage II
1. cytidine deaminase (CYTIDEAM2-RXN), EC 3.5.4.5
   cytidine + H+ + H2O → ammonium + uridine  (system)
   Genes: WP_012741219.1

pyrimidine deoxyribonucleosides degradation
1. 2'-deoxycytidine deaminase (CYTIDEAM-RXN), EC 3.5.4.5
   2'-deoxycytidine + H+ + H2O → ammonium + 2'-deoxyuridine  (system)
   Genes: WP_012741219.1

pyrimidine deoxyribonucleosides salvage
1. 2'-deoxycytidine deaminase (CYTIDEAM-RXN), EC 3.5.4.5
   2'-deoxycytidine + H+ + H2O → ammonium + 2'-deoxyuridine  (system)
   Genes: WP_012741219.1
2. dTMP synthase;thymidylate synthase;5,10-methylenetetrahydrofolate:dUMP C-methyltransferase (THYMIDYLATESYN-RXN), EC 2.1.1.45
   dUMP + (-)CH2H4folate → DIHYDROFOLATE-GLU-N + dTMP  (system)
   Genes: WP_012742107.1

UTP and CTP dephosphorylation I
1. CTP synthetase;CTP synthase (CTPSYN-RXN), EC 6.3.4.2
   ATP + L-glutamine + UTP + H2O → ADP + CTP + L-glutamate + 2 H+ + phosphate  (system)
   Genes: WP_012741593.1

UTP and CTP dephosphorylation II
1. CTP synthetase;CTP synthase (CTPSYN-RXN), EC 6.3.4.2
   ATP + L-glutamine + UTP + H2O → ADP + CTP + L-glutamate + 2 H+ + phosphate  (system)
   Genes: WP_012741593.1

L-glutamine biosynthesis III
1. citrate synthase (CITSYN-RXN), EC 2.3.3.16, 2.3.3.1
   acetyl-CoA + oxaloacetate + H2O → citrate + CoA + H+  (system)
   Genes: WP_012742038.1 or WP_041254321.1
2. isocitrate dehydrogenase;NADP-dependent isocitrate dehydrogenase;NADP+-dependent isocitrate dehydrogenase (ISOCITDEH-RXN), EC 1.1.1.42
   NADP+ + D-threo-isocitrate ⇌ 2-oxoglutarate + CO2 + NADPH  (system)
   Genes: WP_012742807.1

glyoxylate cycle
1. citrate synthase (CITSYN-RXN), EC 2.3.3.16, 2.3.3.1
   acetyl-CoA + oxaloacetate + H2O → citrate + CoA + H+  (system)
   Genes: WP_012742038.1 or WP_041254321.1

L-phenylalanine biosynthesis I
1. chorismate mutase (CHORISMATEMUT-RXN), EC 5.4.99.5
   chorismate ⇌ prephenate  (system)
   Genes: WP_012742793.1
2. prephenate dehydratase (PREPHENATEDEHYDRAT-RXN), EC 4.2.1.51
   prephenate + H+ ⇌ CO2 + 3-phenyl-2-oxopropanoate + H2O  (system)
   Genes: WP_012742793.1

L-phenylalanine biosynthesis II
1. chorismate mutase (CHORISMATEMUT-RXN), EC 5.4.99.5
   chorismate ⇌ prephenate  (system)
   Genes: WP_012742793.1

L-tyrosine biosynthesis I
1. chorismate mutase (CHORISMATEMUT-RXN), EC 5.4.99.5
   chorismate ⇌ prephenate  (system)
   Genes: WP_012742793.1

L-tyrosine biosynthesis II
1. chorismate mutase (CHORISMATEMUT-RXN), EC 5.4.99.5
   chorismate ⇌ prephenate  (system)
   Genes: WP_012742793.1
2. arogenate dehydrogenase (RXN-5682), EC 1.3.1.78
   L-arogenate + NADP+ → CO2 + NADPH + L-tyrosine  (system)
   Genes: WP_012742818.1

L-tyrosine biosynthesis III
1. chorismate mutase (CHORISMATEMUT-RXN), EC 5.4.99.5
   chorismate ⇌ prephenate  (system)
   Genes: WP_012742793.1

bacilysin biosynthesis
1. chorismate mutase (CHORISMATEMUT-RXN), EC 5.4.99.5
   chorismate ⇌ prephenate  (system)
   Genes: WP_012742793.1

salinosporamide A biosynthesis
1. chorismate mutase (CHORISMATEMUT-RXN), EC 5.4.99.5
   chorismate ⇌ prephenate  (system)
   Genes: WP_012742793.1

glycocholate metabolism (bacteria)
1. glycocholate hydrolase (CHOLOYLGLYCINE-HYDROLASE-RXN), EC 3.5.1.24
   glycocholate + H2O → cholate + glycine  (system)
   Genes: WP_012743592.1

cell-surface glycoconjugate-linked phosphocholine biosynthesis
1. choline kinase (CHOLINE-KINASE-RXN), EC 2.7.1.32
   ATP + choline → ADP + phosphocholine + H+  (system)
   Genes: WP_012743426.1 or WP_012743427.1
2. choline-phosphate cytidylyltransferase;CTP:phosphocholine cytidylyltransferase;cholinephosphate cytidylyltransferase (2.7.7.15-RXN), EC 2.7.7.15
   CTP + phosphocholine + H+ → CDP-choline + diphosphate  (system)
   Genes: WP_012743426.1 or WP_012743427.1

phosphatidylcholine biosynthesis I
1. choline kinase (CHOLINE-KINASE-RXN), EC 2.7.1.32
   ATP + choline → ADP + phosphocholine + H+  (system)
   Genes: WP_012743426.1 or WP_012743427.1
2. choline-phosphate cytidylyltransferase;CTP:phosphocholine cytidylyltransferase;cholinephosphate cytidylyltransferase (2.7.7.15-RXN), EC 2.7.7.15
   CTP + phosphocholine + H+ → CDP-choline + diphosphate  (system)
   Genes: WP_012743426.1 or WP_012743427.1

plasmalogen biosynthesis
1. choline kinase (CHOLINE-KINASE-RXN), EC 2.7.1.32
   ATP + choline → ADP + phosphocholine + H+  (system)
   Genes: WP_012743426.1 or WP_012743427.1
2. choline-phosphate cytidylyltransferase;CTP:phosphocholine cytidylyltransferase;cholinephosphate cytidylyltransferase (2.7.7.15-RXN), EC 2.7.7.15
   CTP + phosphocholine + H+ → CDP-choline + diphosphate  (system)
   Genes: WP_012743426.1 or WP_012743427.1

L-citrulline degradation
1. carbamate phosphorylase;carbamate kinase (RXN-14196)
   ATP + carbamate ⇌ ADP + carbamoyl phosphate  (system)
   Genes: WP_012743424.1 or WP_012743998.1
2. L-ornithine carbamoyltransferase;ornithine carbamoyltransferase, catabolic (ORNCARBAMTRANSFER-RXN), EC 2.1.3.3
   carbamoyl phosphate + L-ornithine ⇌ L-citrulline + H+ + phosphate  (system)
   Genes: WP_012740986.1

allantoin degradation IV (anaerobic)
1. carbamate phosphorylase;carbamate kinase (RXN-14196)
   ATP + carbamate ⇌ ADP + carbamoyl phosphate  (system)
   Genes: WP_012743424.1 or WP_012743998.1

guadinomine B biosynthesis
1. carbamate phosphorylase;carbamate kinase (RXN-14196)
   ATP + carbamate ⇌ ADP + carbamoyl phosphate  (system)
   Genes: WP_012743424.1 or WP_012743998.1

CMP phosphorylation
1. CMP kinase;cytidine monophosphate kinase (RXN-11832), EC 2.7.4.14, 2.7.4.25
   ATP + CMP ⇌ ADP + CDP  (system)
   Genes: WP_012742478.1
2. CDP kinase (CDPKIN-RXN), EC 2.7.4.6
   ATP + CDP → ADP + CTP  (system)
   Genes: WP_012741346.1

tunicamycin biosynthesis
1. UTP diphosphatase;UTP pyrophosphatase (RXN-14139), EC 3.6.1.9
   UTP + H2O → diphosphate + H+ + UMP  (system)
   Genes: WP_012744043.1
   Evidence: PMID 12218018

cardiolipin biosynthesis I
1. cardiolipin synthase (CARDIOLIPSYN-RXN)
   2 L-1-PHOSPHATIDYL-GLYCEROL → CARDIOLIPIN + glycerol  (system)
   Genes: WP_012741124.1 or WP_012742773.1
2. CDP-diacylglycerol glycerol-3-phosphate 3-phosphatidyltransferase;phosphatidylglycerophosphate synthase;CDP-diacylglycerol--glycerol-3-phosphate 3-phosphatidyltransferase;phosphatidylglycerolphosphate synthase (PHOSPHAGLYPSYN-RXN), EC 2.7.8.5
   CDP-DAG + sn-glycerol 3-phosphate → CMP + 1-(3-sn-phosphatidyl)-sn-glycerol 3-phosphate + H+  (system)
   Genes: WP_012742518.1

lactose degradation III
1. lactose beta-galactosidase;lactose galactohydrolase;lactase (BETAGALACTOSID-RXN), EC 3.2.1.108
   LACT + H2O → beta-D-galactopyranose + D-Glucose  (system)
   Genes: WP_012742244.1 or WP_012742871.1

3-dehydroquinate biosynthesis II (archaea)
1. aspartate kinase;aspartokinase (ASPARTATEKIN-RXN), EC 2.7.2.4
   ATP + L-aspartate → ADP + L-aspartyl-4-phosphate  (system)
   Genes: WP_012743554.1
2. aspartate semialdehyde dehydrogenase;aspartate-beta-semialdehyde dehydrogenase;aspartate-semialdehyde dehydrogenase (ASPARTATE-SEMIALDEHYDE-DEHYDROGENASE-RXN), EC 1.2.1.11
   L-aspartate 4-semialdehyde + NADP+ + phosphate ⇌ L-aspartyl-4-phosphate + NADPH + H+  (system)
   Genes: WP_015516647.1

L-homoserine biosynthesis
1. aspartate kinase;aspartokinase (ASPARTATEKIN-RXN), EC 2.7.2.4
   ATP + L-aspartate → ADP + L-aspartyl-4-phosphate  (system)
   Genes: WP_012743554.1
2. aspartate semialdehyde dehydrogenase;aspartate-beta-semialdehyde dehydrogenase;aspartate-semialdehyde dehydrogenase (ASPARTATE-SEMIALDEHYDE-DEHYDROGENASE-RXN), EC 1.2.1.11
   L-aspartate 4-semialdehyde + NADP+ + phosphate ⇌ L-aspartyl-4-phosphate + NADPH + H+  (system)
   Genes: WP_015516647.1

ectoine biosynthesis
1. aspartate kinase;aspartokinase (ASPARTATEKIN-RXN), EC 2.7.2.4
   ATP + L-aspartate → ADP + L-aspartyl-4-phosphate  (system)
   Genes: WP_012743554.1
2. aspartate semialdehyde dehydrogenase;aspartate-beta-semialdehyde dehydrogenase;aspartate-semialdehyde dehydrogenase (ASPARTATE-SEMIALDEHYDE-DEHYDROGENASE-RXN), EC 1.2.1.11
   L-aspartate 4-semialdehyde + NADP+ + phosphate ⇌ L-aspartyl-4-phosphate + NADPH + H+  (system)
   Genes: WP_015516647.1

grixazone biosynthesis
1. aspartate kinase;aspartokinase (ASPARTATEKIN-RXN), EC 2.7.2.4
   ATP + L-aspartate → ADP + L-aspartyl-4-phosphate  (system)
   Genes: WP_012743554.1
2. aspartate semialdehyde dehydrogenase;aspartate-beta-semialdehyde dehydrogenase;aspartate-semialdehyde dehydrogenase (ASPARTATE-SEMIALDEHYDE-DEHYDROGENASE-RXN), EC 1.2.1.11
   L-aspartate 4-semialdehyde + NADP+ + phosphate ⇌ L-aspartyl-4-phosphate + NADPH + H+  (system)
   Genes: WP_015516647.1

norspermidine biosynthesis
1. aspartate kinase;aspartokinase (ASPARTATEKIN-RXN), EC 2.7.2.4
   ATP + L-aspartate → ADP + L-aspartyl-4-phosphate  (system)
   Genes: WP_012743554.1
2. aspartate semialdehyde dehydrogenase;aspartate-beta-semialdehyde dehydrogenase;aspartate-semialdehyde dehydrogenase (ASPARTATE-SEMIALDEHYDE-DEHYDROGENASE-RXN), EC 1.2.1.11
   L-aspartate 4-semialdehyde + NADP+ + phosphate ⇌ L-aspartyl-4-phosphate + NADPH + H+  (system)
   Genes: WP_015516647.1

L-asparagine biosynthesis II
1. L-aspartate:ammonia ligase (AMP-forming);asparagine synthetase (ASNSYNA-RXN), EC 6.3.1.1
   ammonium + ATP + L-aspartate → AMP + L-asparagine + diphosphate + H+  (system)
   Genes: WP_012742219.1

nitric oxide biosynthesis II (mammals)
1. arginosuccinate synthetase;argininosuccinate synthase (ARGSUCCINSYN-RXN), EC 6.3.4.5
   ATP + L-aspartate + L-citrulline → AMP + L-arginino-succinate + diphosphate + H+  (system)
   Genes: WP_012742449.1
2. argininosuccinate lyase;argininosuccinase (ARGSUCCINLYA-RXN), EC 4.3.2.1
   L-arginino-succinate ⇌ L-arginine + fumarate  (system)
   Genes: WP_012742990.1

4-hydroxy-2(1H)-quinolone biosynthesis
1. anthranilate synthase (ANTHRANSYN-RXN), EC 4.1.3.27
   chorismate + L-glutamine ⇌ anthranilate + L-glutamate + H+ + pyruvate  (system)
   Genes: WP_012743733.1 or WP_012743734.1 or WP_041254233.1

acridone alkaloid biosynthesis
1. anthranilate synthase (ANTHRANSYN-RXN), EC 4.1.3.27
   chorismate + L-glutamine ⇌ anthranilate + L-glutamate + H+ + pyruvate  (system)
   Genes: WP_012743733.1 or WP_012743734.1 or WP_041254233.1

melibiose degradation
1. alpha-galactosidase;melibiose alpha-galactosidase (ALPHAGALACTOSID-RXN), EC 3.2.1.22
   melibiose + H2O → Galactose + D-Glucose  (system)
   Genes: WP_012744129.1 or WP_041253833.1
   Evidence: PMID 5418105, 976079

L-alanine biosynthesis I
1. alanine racemase (ALARACECAT-RXN), EC 5.1.1.1
   L-alanine ⇌ D-alanine  (system)
   Genes: WP_012742803.1

L-alanine degradation I
1. alanine racemase (ALARACECAT-RXN), EC 5.1.1.1
   L-alanine ⇌ D-alanine  (system)
   Genes: WP_012742803.1

C4 photosynthetic carbon assimilation cycle, NAD-ME type
1. alanine aminotransferase;alanine:2-oxoglutarate aminotransferase;alanine transaminase;glutamatemdashpyruvate aminotransferase;L-alanine:2-oxoglutarate aminotransferase (ALANINE-AMINOTRANSFERASE-RXN), EC 2.6.1.2
   2-oxoglutarate + L-alanine ⇌ L-glutamate + pyruvate  (system)
   Genes: WP_012742225.1
2. aspartate aminotransferase;aspartate transaminase (ASPAMINOTRANS-RXN), EC 2.6.1.1
   2-oxoglutarate + L-aspartate ⇌ L-glutamate + oxaloacetate  (system)
   Genes: WP_012741467.1

L-alanine biosynthesis II
1. alanine aminotransferase;alanine:2-oxoglutarate aminotransferase;alanine transaminase;glutamatemdashpyruvate aminotransferase;L-alanine:2-oxoglutarate aminotransferase (ALANINE-AMINOTRANSFERASE-RXN), EC 2.6.1.2
   2-oxoglutarate + L-alanine ⇌ L-glutamate + pyruvate  (system)
   Genes: WP_012742225.1

L-alanine degradation II (to D-lactate)
1. alanine aminotransferase;alanine:2-oxoglutarate aminotransferase;alanine transaminase;glutamatemdashpyruvate aminotransferase;L-alanine:2-oxoglutarate aminotransferase (ALANINE-AMINOTRANSFERASE-RXN), EC 2.6.1.2
   2-oxoglutarate + L-alanine ⇌ L-glutamate + pyruvate  (system)
   Genes: WP_012742225.1

L-alanine degradation III
1. alanine aminotransferase;alanine:2-oxoglutarate aminotransferase;alanine transaminase;glutamatemdashpyruvate aminotransferase;L-alanine:2-oxoglutarate aminotransferase (ALANINE-AMINOTRANSFERASE-RXN), EC 2.6.1.2
   2-oxoglutarate + L-alanine ⇌ L-glutamate + pyruvate  (system)
   Genes: WP_012742225.1

L-arginine degradation IV (arginine decarboxylase/agmatine deiminase pathway)
1. agmatine deaminase;agmatine iminohydrolase;agmatine deiminase (AGMATINE-DEIMINASE-RXN), EC 3.5.3.12
   agmatine + H2O → ammonium + N-carbamoylputrescine  (system)
   Genes: WP_012744092.1
2. N-carbamoylputrescine amidohydrolase;N-carbamolyputrescine amidohydrolase (N-CARBAMOYLPUTRESCINE-AMIDASE-RXN), EC 3.5.1.53
   N-carbamoylputrescine + 2 H+ + H2O → ammonium + CO2 + putrescine  (system)
   Genes: WP_012744091.1

putrescine biosynthesis II
1. agmatine deaminase;agmatine iminohydrolase;agmatine deiminase (AGMATINE-DEIMINASE-RXN), EC 3.5.3.12
   agmatine + H2O → ammonium + N-carbamoylputrescine  (system)
   Genes: WP_012744092.1
2. N-carbamoylputrescine amidohydrolase;N-carbamolyputrescine amidohydrolase (N-CARBAMOYLPUTRESCINE-AMIDASE-RXN), EC 3.5.1.53
   N-carbamoylputrescine + 2 H+ + H2O → ammonium + CO2 + putrescine  (system)
   Genes: WP_012744091.1

dissimilatory sulfate reduction I (to hydrogen sufide))
1. adenylylsulfate reductase;APS reductase (ADENYLYLSULFATE-REDUCTASE-RXN), EC 1.8.99.2
   AMP + an oxidized electron carrier + 2 H+ + sulfite ⇌ adenosine 5'-phosphosulfate + A(H2)  (system)
   Genes: WP_012743296.1
2. sulfate adenylyltransferase;ATP sulfurylase (SULFATE-ADENYLYLTRANS-RXN), EC 2.7.7.4
   ATP + H+ + sulfate ⇌ adenosine 5'-phosphosulfate + diphosphate  (system)
   Genes: WP_012743293.1 or WP_022292454.1

dissimilatory sulfate reduction II (to thiosulfate)
1. adenylylsulfate reductase;APS reductase (ADENYLYLSULFATE-REDUCTASE-RXN), EC 1.8.99.2
   AMP + an oxidized electron carrier + 2 H+ + sulfite ⇌ adenosine 5'-phosphosulfate + A(H2)  (system)
   Genes: WP_012743296.1
2. sulfate adenylyltransferase;ATP sulfurylase (SULFATE-ADENYLYLTRANS-RXN), EC 2.7.7.4
   ATP + H+ + sulfate ⇌ adenosine 5'-phosphosulfate + diphosphate  (system)
   Genes: WP_012743293.1 or WP_022292454.1

sulfite oxidation II
1. adenylylsulfate reductase;APS reductase (ADENYLYLSULFATE-REDUCTASE-RXN), EC 1.8.99.2
   AMP + an oxidized electron carrier + 2 H+ + sulfite ⇌ adenosine 5'-phosphosulfate + A(H2)  (system)
   Genes: WP_012743296.1

sulfite oxidation III
1. adenylylsulfate reductase;APS reductase (ADENYLYLSULFATE-REDUCTASE-RXN), EC 1.8.99.2
   AMP + an oxidized electron carrier + 2 H+ + sulfite ⇌ adenosine 5'-phosphosulfate + A(H2)  (system)
   Genes: WP_012743296.1
2. sulfate adenylyltransferase;ATP sulfurylase (SULFATE-ADENYLYLTRANS-RXN), EC 2.7.7.4
   ATP + H+ + sulfate ⇌ adenosine 5'-phosphosulfate + diphosphate  (system)
   Genes: WP_012743293.1 or WP_022292454.1

(aminomethyl)phosphonate degradation
1. adenine phosphoribosyltransferase (ADENPRIBOSYLTRAN-RXN), EC 2.4.2.7
   adenine + 5-phospho-alpha-D-ribose 1-diphosphate → AMP + diphosphate  (system)
   Genes: WP_012743258.1

adenine and adenosine salvage I
1. adenine phosphoribosyltransferase (ADENPRIBOSYLTRAN-RXN), EC 2.4.2.7
   adenine + 5-phospho-alpha-D-ribose 1-diphosphate → AMP + diphosphate  (system)
   Genes: WP_012743258.1

adenine and adenosine salvage II
1. adenine phosphoribosyltransferase (ADENPRIBOSYLTRAN-RXN), EC 2.4.2.7
   adenine + 5-phospho-alpha-D-ribose 1-diphosphate → AMP + diphosphate  (system)
   Genes: WP_012743258.1

glyphosate degradation III
1. adenine phosphoribosyltransferase (ADENPRIBOSYLTRAN-RXN), EC 2.4.2.7
   adenine + 5-phospho-alpha-D-ribose 1-diphosphate → AMP + diphosphate  (system)
   Genes: WP_012743258.1

L-cysteine biosynthesis VI (from L-methionine)
1. S-adenosylhomocysteine nucleosidase (ADENOSYLHOMOCYSTEINE-NUCLEOSIDASE-RXN), EC 3.2.2.9
   S-adenosyl-L-homocysteine + H2O → adenine + S-ribosyl-L-homocysteine  (system)
   Genes: WP_012743421.1
2. S-ribosylhomocysteine lyase (RIBOSYLHOMOCYSTEINASE-RXN), EC 4.4.1.21
   S-ribosyl-L-homocysteine → autoinducer 2 + L-homocysteine  (system)
   Genes: WP_012743422.1

S-adenosyl-L-methionine cycle I
1. S-adenosylhomocysteine nucleosidase (ADENOSYLHOMOCYSTEINE-NUCLEOSIDASE-RXN), EC 3.2.2.9
   S-adenosyl-L-homocysteine + H2O → adenine + S-ribosyl-L-homocysteine  (system)
   Genes: WP_012743421.1
2. S-ribosylhomocysteine lyase (RIBOSYLHOMOCYSTEINASE-RXN), EC 4.4.1.21
   S-ribosyl-L-homocysteine → autoinducer 2 + L-homocysteine  (system)
   Genes: WP_012743422.1

autoinducer AI-2 biosynthesis I
1. S-adenosylhomocysteine nucleosidase (ADENOSYLHOMOCYSTEINE-NUCLEOSIDASE-RXN), EC 3.2.2.9
   S-adenosyl-L-homocysteine + H2O → adenine + S-ribosyl-L-homocysteine  (system)
   Genes: WP_012743421.1
2. S-ribosylhomocysteine lyase (RIBOSYLHOMOCYSTEINASE-RXN), EC 4.4.1.21
   S-ribosyl-L-homocysteine → autoinducer 2 + L-homocysteine  (system)
   Genes: WP_012743422.1

autoinducer AI-2 biosynthesis II (Vibrio)
1. S-adenosylhomocysteine nucleosidase (ADENOSYLHOMOCYSTEINE-NUCLEOSIDASE-RXN), EC 3.2.2.9
   S-adenosyl-L-homocysteine + H2O → adenine + S-ribosyl-L-homocysteine  (system)
   Genes: WP_012743421.1
2. S-ribosylhomocysteine lyase (RIBOSYLHOMOCYSTEINASE-RXN), EC 4.4.1.21
   S-ribosyl-L-homocysteine → autoinducer 2 + L-homocysteine  (system)
   Genes: WP_012743422.1

adenine and adenosine salvage V
1. adenosine deaminase (ADENODEAMIN-RXN), EC 3.5.4.4
   adenosine + H+ + H2O → ammonium + inosine  (system)
   Genes: WP_041253794.1

purine deoxyribonucleosides degradation I
1. deoxyadenosine deaminase (ADDALT-RXN), EC 3.5.4.4
   2'-deoxyadenosine + H+ + H2O → ammonium + 2'-deoxyinosine  (system)
   Genes: WP_041253794.1

purine deoxyribonucleosides degradation II
1. deoxyadenosine deaminase (ADDALT-RXN), EC 3.5.4.4
   2'-deoxyadenosine + H+ + H2O → ammonium + 2'-deoxyinosine  (system)
   Genes: WP_041253794.1

fatty acid beta-oxidation (peroxisome, yeast)
1. fatty acid:CoA ligase (AMP-forming);Long-chain-fatty-acid--CoA ligase 5;fatty acid-CoA ligase;Long-chain-fatty-acid--CoA ligase ACSBG1;short chain acyl-CoA synthetase;Long-chain-fatty-acid--CoA ligase 6;fatty acyl-CoA synthetase;Long-chain-fatty-acid--CoA ligase 3;2,3,4-saturated fatty acyl-CoA ligase;long-chain acyl-CoA synthetase;Long-chain-fatty-acid--CoA ligase ACSBG2;Long-chain-fatty-acid--CoA ligase 4 (ACYLCOASYN-RXN), EC 6.2.1.3
   ATP + CoA + CPD66-39 → AMP + diphosphate + Saturated-Fatty-Acyl-CoA  (system)
   Genes: WP_012741892.1

fatty acid beta-oxidation I
1. fatty acid:CoA ligase (AMP-forming);Long-chain-fatty-acid--CoA ligase 5;fatty acid-CoA ligase;Long-chain-fatty-acid--CoA ligase ACSBG1;short chain acyl-CoA synthetase;Long-chain-fatty-acid--CoA ligase 6;fatty acyl-CoA synthetase;Long-chain-fatty-acid--CoA ligase 3;2,3,4-saturated fatty acyl-CoA ligase;long-chain acyl-CoA synthetase;Long-chain-fatty-acid--CoA ligase ACSBG2;Long-chain-fatty-acid--CoA ligase 4 (ACYLCOASYN-RXN), EC 6.2.1.3
   ATP + CoA + CPD66-39 → AMP + diphosphate + Saturated-Fatty-Acyl-CoA  (system)
   Genes: WP_012741892.1

fatty acid beta-oxidation II (peroxisome)
1. fatty acid:CoA ligase (AMP-forming);Long-chain-fatty-acid--CoA ligase 5;fatty acid-CoA ligase;Long-chain-fatty-acid--CoA ligase ACSBG1;short chain acyl-CoA synthetase;Long-chain-fatty-acid--CoA ligase 6;fatty acyl-CoA synthetase;Long-chain-fatty-acid--CoA ligase 3;2,3,4-saturated fatty acyl-CoA ligase;long-chain acyl-CoA synthetase;Long-chain-fatty-acid--CoA ligase ACSBG2;Long-chain-fatty-acid--CoA ligase 4 (ACYLCOASYN-RXN), EC 6.2.1.3
   ATP + CoA + CPD66-39 → AMP + diphosphate + Saturated-Fatty-Acyl-CoA  (system)
   Genes: WP_012741892.1

fatty acid beta-oxidation VI (peroxisome)
1. fatty acid:CoA ligase (AMP-forming);Long-chain-fatty-acid--CoA ligase 5;fatty acid-CoA ligase;Long-chain-fatty-acid--CoA ligase ACSBG1;short chain acyl-CoA synthetase;Long-chain-fatty-acid--CoA ligase 6;fatty acyl-CoA synthetase;Long-chain-fatty-acid--CoA ligase 3;2,3,4-saturated fatty acyl-CoA ligase;long-chain acyl-CoA synthetase;Long-chain-fatty-acid--CoA ligase ACSBG2;Long-chain-fatty-acid--CoA ligase 4 (ACYLCOASYN-RXN), EC 6.2.1.3
   ATP + CoA + CPD66-39 → AMP + diphosphate + Saturated-Fatty-Acyl-CoA  (system)
   Genes: WP_012741892.1

L-cysteine biosynthesis I
1. serine acetyltransferase;serine O-acetyltransferase (SERINE-O-ACETTRAN-RXN), EC 2.3.1.30
   acetyl-CoA + L-serine → O-acetyl-L-serine + CoA  (system)
   Genes: WP_012742420.1
2. cysteine synthase;L-cysteine synthase;O-acetylserine sulfhydrylase (ACSERLY-RXN), EC 2.5.1.47
   O-acetyl-L-serine + hydrogen sulfide ⇌ acetate + L-cysteine + H+  (system)
   Genes: WP_012741242.1 or WP_012743301.1

L-ornithine biosynthesis I
1. acetylornithine aminotransferase;acetylornithine transaminase;N-acetylornithine aminotransferase (ACETYLORNTRANSAM-RXN), EC 2.6.1.11
   2-oxoglutarate + N-acetyl-L-ornithine ⇌ N-acetyl-L-glutamate 5-semialdehyde + L-glutamate  (system)
   Genes: WP_012741023.1 or WP_012742453.1
2. acetylglutamate kinase (ACETYLGLUTKIN-RXN), EC 2.7.2.8
   N-acetyl-L-glutamate + ATP ⇌ ADP + N-acetylglutamyl-phosphate  (system)
   Genes: WP_012742452.1

L-homocysteine biosynthesis
1. O-acetylhomoserine sulfhydrylase (ACETYLHOMOSER-CYS-RXN), EC 2.5.1.49
   O-acetyl-L-homoserine + hydrogen sulfide ⇌ acetate + L-homocysteine + H+  (system)
   Genes: WP_012741766.1 or WP_012741778.1 or WP_012742296.1

(R)- and (S)-3-hydroxybutanoate biosynthesis (engineered)
1. acetyl-CoA C-acetyltransferase;acetoacetyl-CoA thiolase;acetyl-CoA acetyltransferase;acetoacetyl-CoA beta-ketothiolase (ACETYL-COA-ACETYLTRANSFER-RXN), EC 2.3.1.9
   2 acetyl-CoA ⇌ acetoacetyl-CoA + CoA  (system)
   Genes: WP_012741635.1
2. (S)-3-hydroxybutyryl-CoA dehydrogenase;hydroxybutyryl-coA dehydrogenase;(S)-3-hydroxybutanoyl-CoA dehydrogeanse (RXN-11662), EC 1.1.1.35
   NAD+ + (S)-3-hydroxybutanoyl-CoA ⇌ acetoacetyl-CoA + NADH + H+  (system)
   Genes: WP_012741636.1

2-methylpropene degradation
1. acetyl-CoA C-acetyltransferase;acetoacetyl-CoA thiolase;acetyl-CoA acetyltransferase;acetoacetyl-CoA beta-ketothiolase (ACETYL-COA-ACETYLTRANSFER-RXN), EC 2.3.1.9
   2 acetyl-CoA ⇌ acetoacetyl-CoA + CoA  (system)
   Genes: WP_012741635.1
2. (S)-3-hydroxybutyryl-CoA dehydrogenase;hydroxybutyryl-coA dehydrogenase;(S)-3-hydroxybutanoyl-CoA dehydrogeanse (RXN-11662), EC 1.1.1.35
   NAD+ + (S)-3-hydroxybutanoyl-CoA ⇌ acetoacetyl-CoA + NADH + H+  (system)
   Genes: WP_012741636.1

acetoacetate degradation (to acetyl CoA)
1. acetyl-CoA C-acetyltransferase;acetoacetyl-CoA thiolase;acetyl-CoA acetyltransferase;acetoacetyl-CoA beta-ketothiolase (ACETYL-COA-ACETYLTRANSFER-RXN), EC 2.3.1.9
   2 acetyl-CoA ⇌ acetoacetyl-CoA + CoA  (system)
   Genes: WP_012741635.1

ethylmalonyl-CoA pathway
1. acetyl-CoA C-acetyltransferase;acetoacetyl-CoA thiolase;acetyl-CoA acetyltransferase;acetoacetyl-CoA beta-ketothiolase (ACETYL-COA-ACETYLTRANSFER-RXN), EC 2.3.1.9
   2 acetyl-CoA ⇌ acetoacetyl-CoA + CoA  (system)
   Genes: WP_012741635.1

isoprene biosynthesis II (engineered)
1. acetyl-CoA C-acetyltransferase;acetoacetyl-CoA thiolase;acetyl-CoA acetyltransferase;acetoacetyl-CoA beta-ketothiolase (ACETYL-COA-ACETYLTRANSFER-RXN), EC 2.3.1.9
   2 acetyl-CoA ⇌ acetoacetyl-CoA + CoA  (system)
   Genes: WP_012741635.1

isopropanol biosynthesis (engineered)
1. pyruvate synthase;pyruvate:ferredoxin oxidoreductase;pyruvate ferredoxin oxidoreductase;pyruvate-ferredoxin oxidoreductase (PYRUFLAVREDUCT-RXN), EC 1.2.7.1
   CoA + 2 Oxidized-ferredoxins + pyruvate ⇌ acetyl-CoA + CO2 + H+ + 2 Reduced-ferredoxins  (system)
   Genes: WP_012742325.1
2. acetyl-CoA C-acetyltransferase;acetoacetyl-CoA thiolase;acetyl-CoA acetyltransferase;acetoacetyl-CoA beta-ketothiolase (ACETYL-COA-ACETYLTRANSFER-RXN), EC 2.3.1.9
   2 acetyl-CoA ⇌ acetoacetyl-CoA + CoA  (system)
   Genes: WP_012741635.1

ketogenesis
1. acetyl-CoA C-acetyltransferase;acetoacetyl-CoA thiolase;acetyl-CoA acetyltransferase;acetoacetyl-CoA beta-ketothiolase (ACETYL-COA-ACETYLTRANSFER-RXN), EC 2.3.1.9
   2 acetyl-CoA ⇌ acetoacetyl-CoA + CoA  (system)
   Genes: WP_012741635.1

ketolysis
1. acetyl-CoA C-acetyltransferase;acetoacetyl-CoA thiolase;acetyl-CoA acetyltransferase;acetoacetyl-CoA beta-ketothiolase (ACETYL-COA-ACETYLTRANSFER-RXN), EC 2.3.1.9
   2 acetyl-CoA ⇌ acetoacetyl-CoA + CoA  (system)
   Genes: WP_012741635.1

methyl tert-butyl ether degradation
1. acetyl-CoA C-acetyltransferase;acetoacetyl-CoA thiolase;acetyl-CoA acetyltransferase;acetoacetyl-CoA beta-ketothiolase (ACETYL-COA-ACETYLTRANSFER-RXN), EC 2.3.1.9
   2 acetyl-CoA ⇌ acetoacetyl-CoA + CoA  (system)
   Genes: WP_012741635.1
2. (S)-3-hydroxybutyryl-CoA dehydrogenase;hydroxybutyryl-coA dehydrogenase;(S)-3-hydroxybutanoyl-CoA dehydrogeanse (RXN-11662), EC 1.1.1.35
   NAD+ + (S)-3-hydroxybutanoyl-CoA ⇌ acetoacetyl-CoA + NADH + H+  (system)
   Genes: WP_012741636.1

mevalonate pathway I
1. acetyl-CoA C-acetyltransferase;acetoacetyl-CoA thiolase;acetyl-CoA acetyltransferase;acetoacetyl-CoA beta-ketothiolase (ACETYL-COA-ACETYLTRANSFER-RXN), EC 2.3.1.9
   2 acetyl-CoA ⇌ acetoacetyl-CoA + CoA  (system)
   Genes: WP_012741635.1

mevalonate pathway II (archaea)
1. acetyl-CoA C-acetyltransferase;acetoacetyl-CoA thiolase;acetyl-CoA acetyltransferase;acetoacetyl-CoA beta-ketothiolase (ACETYL-COA-ACETYLTRANSFER-RXN), EC 2.3.1.9
   2 acetyl-CoA ⇌ acetoacetyl-CoA + CoA  (system)
   Genes: WP_012741635.1